P3_G12 (Mvgnu/glyclact): Alternate Carbon, Levulinate Metabolism
Organism: an organism or community that the file does not name
8 reactions and 3 genes.
The model file names no subsystems; reactions are grouped by the subsystem or pathway that their identifiers have in BiGG, VMH, KEGG or MetaCyc, so a group may be only a fragment of its pathway.

1. 4 Hydroxypentanoate CoA ligase (4HPTNCOAL)
   4 Hydroxypentanoate + ATP + CoA -> 4 Hydroxypentanoyl CoA + AMP + Diphosphate  (cytosol)
   Genes: LHLLFIHP_00015

2. 4 Hydroxypentanoyl CoA kinase (4HPTNCOAK)
   4 Hydroxypentanoyl CoA + ATP -> 4 Phosphooxypentanoyl CoA + ADP + H+  (cytosol)

3. 4 (Phosphooxy pentanoyl CoA mutase (4POPCOAM)
   4 Phosphooxypentanoyl CoA -> 3 Pentenoyl CoA + Phosphate  (cytosol)
   Genes: LHLLFIHP_03002

4. 4 (Phosphooxy pentanoyl CoA mutase (4POPCOAM2)
   3 Pentenoyl CoA <-> 2 Pentenoyl CoA  (cytosol)
   Genes: LHLLFIHP_03002

5. 4 (Phosphooxy pentanoyl CoA mutase (4POPCOAM3)
   2 Pentenoyl CoA + H2O -> 3-Hydroxypentoyl-CoA  (cytosol)
   Genes: LHLLFIHP_03002

6. Levulinate CoA ligase (LEVUACOAL)
   4 Oxopentanoate + ATP + CoA -> 4 Oxopentanoyl CoA + AMP + Diphosphate  (cytosol)
   Genes: LHLLFIHP_00015

7. 4 Oxopentanoyl CoA 4 dehydrogenase (NAD) (4OXPTCOADHx)
   4 Oxopentanoyl CoA + H+ + NADH -> 4 Hydroxypentanoyl CoA + NAD+  (cytosol)
   Genes: LHLLFIHP_02908

8. 4 Oxopentanoyl CoA 4 dehydrogenase (NADP) (4OXPTCOADHy)
   4 Oxopentanoyl CoA + H+ + NADPH -> 4 Hydroxypentanoyl CoA + NADP+  (cytosol)
   Genes: LHLLFIHP_02908

Genes: LHLLFIHP_00015, LHLLFIHP_02908, LHLLFIHP_03002